GCF_900116735.1 (pascalaldo/bigg_models_data): Fatty Acid Degradation
Organism: an organism or community that the file does not name
5 reactions and 1 gene.
The model file names no subsystems; reactions are grouped by the subsystem or pathway that their identifiers have in BiGG, VMH, KEGG or MetaCyc, so a group may be only a fragment of its pathway.

1. Acyl-CoA dehydrogenase (butanoyl-CoA) (ACOAD1), EC 1.3.1.44, 1.3.1.9, 1.3.99.2
   Crotonoyl-CoA + H+ + NADH -> Butanoyl-CoA + NAD+  (cytosol)
   Genes: CLOINNGCF_900116735_02410

2. Acyl-CoA dehydrogenase (hexanoyl-CoA) (ACOAD2), EC 1.3.1.44
   H+ + Trans-Hex-2-enoyl-CoA + NADH <-> Hexanoyl-CoA (n-C6:0CoA) + NAD+  (cytosol)
   Genes: CLOINNGCF_900116735_02410

3. Acyl-CoA dehydrogenase (octanoyl-CoA) (ACOAD3), EC 1.3.99.3
   NAD+ + Octanoyl-CoA (n-C8:0CoA) <-> H+ + NADH + Trans-Oct-2-enoyl-CoA  (cytosol)
   Genes: CLOINNGCF_900116735_02410

4. Fatty acid  CoA ligase  tetradecanoate (FACOAL140)
   ATP + CoA + Tetradecanoate (n-C14:0) -> AMP + Diphosphate + Tetradecanoyl-CoA (n-C14:0CoA)  (cytosol)

5. Acyl-CoA dehydrogenase (tetradecanoyl-CoA) (ACOAD6), EC 1.3.99.3
   NAD+ + Tetradecanoyl-CoA (n-C14:0CoA) <-> H+ + NADH + Trans-Tetradec-2-enoyl-CoA  (cytosol)
   Genes: CLOINNGCF_900116735_02410